Cysteine Metabolism in an organism or community that the file does not name
Subsystem of NceranaeBRL01 (maureencarey/paradigm), a genome-scale metabolic model of an organism or community that the file does not name. It holds 7 reactions and 6 genes.
The model file names no subsystems; reactions are grouped by the subsystem or pathway that their identifiers have in BiGG, VMH, KEGG or MetaCyc, so a group may be only a fragment of its pathway.

- Cys Gly + H2O → L-Cysteine + Glycine in the cytosol. Alanyl aminopeptidase (cys-gly) (EC 3.4.13.18, 3.4.11.23, 3.4.13.-, 3.4.11.1, 3.4.11.2), encoded by NCER_100622-t26_1-p1 or NCER_101262-t26_1-p1.
- ATP + GTP + H2O + Sulfate → Adenosine 5'-phosphosulfate + GDP + Phosphate + Diphosphate in the cytosol. Sulfate adenyltransferase (EC 2.7.7.4), encoded by NCER_100390-t26_1-p1 or NCER_101816-t26_1-p1.
- Adenosine 5'-phosphosulfate + ATP → ADP + H+ + 3'-Phosphoadenylyl sulfate in the cytosol. Adenylyl-sulfate kinase (EC 2.7.1.25), encoded by NCER_101816-t26_1-p1.
- Glutaredoxin (reduced) + 3'-Phosphoadenylyl sulfate → Glutaredoxin (oxidized) + 2 H+ + Adenosine 3',5'-bisphosphate + Sulfite in the cytosol. Phosphoadenylyl-sulfate reductase (glutaredoxin) (EC 1.8.4.8), encoded by NCER_101563-t26_1-p1.
- H2O + Adenosine 3',5'-bisphosphate → AMP + Phosphate in the cytosol. 3',5'-bisphosphate nucleotidase (EC 3.1.3.7, 3.1.3.97), no gene assigned.
- 5 H+ + 3 NADPH + Sulfite → 3 H2O + Hydrogen sulfide + 3 NADP+ in the cytosol. Sulfite reductase (NADPH2) (EC 1.8.1.2), encoded by NCER_100157-t26_1-p1.
- H+ + Mercaptopyruvate + Sulfite → Hydroxidodioxidosulfidosulfate(1-) + Pyruvate in the cytosol. 3-Mercaptopyruvate:cyanide sulfurtransferase Cysteine metabolism EC:2.8.1.2, no gene assigned.